folate polyglutamylation in [Clostridium] innocuum
Subsystem of Clostridium_innocuum_HFG2 (aitorres2/Analysis-of-Metabolic-Interactions-in-a-Synthetic-Consortium-Including-Butyrogenic-Gut-Microbes), a genome-scale metabolic model of [Clostridium] innocuum. It holds 7 reactions and 4 genes.

- ATP + L-Glutamate + Dihydropteroate => Phosphate + H+ + ADP + Dihydrofolate in the cytosol. 7,8-dihydropteroate:L-glutamate ligase (ADP-forming) (EC 6.3.2.12), encoded by contig_19_12704_11559.
- ATP + L-Glutamate + Tetrahydrofolate => Phosphate + H+ + ADP + THF-L-glutamate in the cytosol. Tetrahydrofolate:L-glutamate gamma-ligase (ADP-forming) (EC 6.3.2.17), encoded by contig_19_12674_11550.
- ATP + Formate + Tetrahydrofolate => Phosphate + ADP + 10-Formyltetrahydrofolate in the cytosol. Formate:tetrahydrofolate ligase (ADP-forming) (EC 6.3.4.3), encoded by contig_43_158562_156898.
- ATP + L-Glutamate + 10-Formyltetrahydrofolate => Phosphate + H+ + ADP + 10-Formyl-THF-L-glutamate in the cytosol. 10-Formyltetrahydrofolate:L-glutamate ligase (ADP-forming) (EC 6.3.2.12), encoded by contig_19_12704_11559.
- ATP + L-Glutamate + 10-Formyl-THF-L-glutamate => Phosphate + H+ + ADP + 10-Formyl-THF-polyglutamate in the cytosol. 10-Formyltetrahydrofolyl L-glutamate:L-glutamate gamma-ligase (ADP-forming) (EC 6.3.2.17), encoded by contig_19_12674_11550.
- H2O + Glycine + 5-10-Methylenetetrahydrofolate <=> L-Serine + Tetrahydrofolate in the cytosol. 5,10-Methylenetetrahydrofolate:glycine hydroxymethyltransferase (EC 2.1.2.1), encoded by contig_35_12662_11454.
- L-Serine + H4MPT => H2O + Glycine + 5,10-Methylenetetrahydromethanopterin in the cytosol. 5,10-methylenetetrahydromethanopterin:glycine hydroxymethyltransferase (EC 2.1.2.1), encoded by contig_35_12662_11454. Closed in the default model.